Pyrimidine metabolism in Corynebacterium kroppenstedtii (strain DSM 44385 / CCUG 35717)
Subsystem of Path2Models BMID000000140609, a genome-scale metabolic model of Corynebacterium kroppenstedtii (strain DSM 44385 / CCUG 35717). It holds 51 reactions and 71 genes.
The model assigns no subsystems; reactions are grouped by the KEGG pathway of their KEGG reaction, so a group may be only a fragment of its pathway. Arrows are two-way because the pipeline did not curate directions.

reaction | equation | compartment | EC | gene rule | PMID
MNXR56029_i: ATP:UMP phosphotransferase | UDP + ADP <-> ATP + UMP(2-) | intracellular | 2.7.4.14, 2.7.4.22, 2.7.4.25, 2.7.4.4 | pyrH [ckrop_1167] or MetaCyc_GI7D_1156_MONOMER or MetaCyc_GI7D_853_MONOMER | -
MNXR56037_i: UMP:diphosphate phospho-alpha-D-ribosyltransferase | uracil + 5-phosphoribosyl diphosphate <-> diphosphate(3-) + UMP(2-) | intracellular | 2.4.2.9 | pyrR [ckrop_0993] or upp [ckrop_1547] or MetaCyc_GI7D_1533_MONOMER | -
MNXR55810_i: Orotidine-5'-phosphate:diphosphate phospho-alpha-D-ribosyl-transferase | orotate + 5-phosphoribosyl diphosphate <-> diphosphate(3-) + orotidine 5'-phosphate(3-) | intracellular | 2.4.2.10 | pyrE [ckrop_0302] or MetaCyc_GI7D_300_MONOMER | -
MNXR3967_i: orotidine-5'-phosphate carboxy-lyase (UMP-forming) | H(+) + orotidine 5'-phosphate(3-) <-> CO(2) + UMP(2-) | intracellular | 4.1.1.23 | pyrF [ckrop_0989] or MetaCyc_GI7D_979_MONOMER | -
MNXR3903_i: Uridine triphosphate pyrophosphohydrolase | H(+) + diphosphate(3-) + UMP(2-) <-> UTP (3-) + H2O | intracellular | 3.1.3.31, 3.1.4.1, 3.6.1.19, 3.6.1.23, 3.6.1.8, 3.6.1.9 | CKROP_RS06950 [ckrop_1399] | -
MNXR59158_i: UTP:RNA uridylyltransferase | diphosphate(3-) + A 3'-phosphopolynucleotide <-> UTP (3-) + A 3'-phosphopolynucleotide | intracellular | 2.7.7.48, 2.7.7.52, 2.7.7.6 | rpoZ [ckrop_0986] or CKROP_RS08755 [ckrop_1775] or CKROP_RS09145 [ckrop_1857] or rpoB [ckrop_1858] | -
MNXR59153_i: polyribonucleotide:phosphate uridylyltransferase | UDP + A 3'-phosphopolynucleotide <-> A 3'-phosphopolynucleotide + phosphate | intracellular | 2.7.7.8 | CKROP_RS05595 [ckrop_1133] | -
MNXR59157_i: CTP:RNA cytidylyltransferase (DNA-directed) | A 3'-phosphopolynucleotide + CTP(3-) <-> diphosphate(3-) + A 3'-phosphopolynucleotide | intracellular | 2.7.7.48, 2.7.7.6 | rpoZ [ckrop_0986] or CKROP_RS08755 [ckrop_1775] or CKROP_RS09145 [ckrop_1857] or rpoB [ckrop_1858] | -
MNXR59155_i: polyribonucleotide:phosphate cytidylyltransferase | CDP + A 3'-phosphopolynucleotide <-> A 3'-phosphopolynucleotide + phosphate | intracellular | 2.7.7.8 | CKROP_RS05595 [ckrop_1133] | -
MNXR14584_i: Deoxycytidine triphosphate:DNA deoxynucleotidyltransferase (DNA-directed) | diphosphate(3-) + DNA <-> dCTP(3-) + DNA | intracellular | 2.7.7.7 | dnaN [ckrop_0001] or CKROP_RS11035 [ckrop_0144] or CKROP_RS10470 [ckrop_0177] or CKROP_RS03520 [ckrop_0715] or dnaE [ckrop_0767] or CKROP_RS10660 [ckrop_0779] or polA [ckrop_0815] or CKROP_RS06080 [ckrop_1230] or CKROP_RS06215 [ckrop_1257] or holA [ckrop_1345] or CKROP_RS09715 [ckrop_1976] | -
MNXR55764_i: ATP:dCDP phosphotransferase | H(+) + ATP + dCDP <-> dCTP(3-) + ADP | intracellular | 2.7.4.6 | ndk [ckrop_1362] or MetaCyc_GI7D_1350_MONOMER | -
MNXR1475_i: dCTP aminohydrolase | H(+) + H2O + dCTP(3-) <-> NH4(+) + dUTP(3-) | intracellular | 3.5.4.13, 3.5.4.14 | dcd [ckrop_0268] or MetaCyc_GI7D_269_MONOMER | -
MNXR1816_i: dUTP nucleotidohydrolase | H2O + dUTP(3-) <-> H(+) + diphosphate(3-) + dUMP | intracellular | 3.6.1.19, 3.6.1.23 | dut [ckrop_1055] or CKROP_RS06950 [ckrop_1399] or MetaCyc_GI7D_1049_MONOMER | -
MNXR16754_i: 5,10-methylenetetrahydrofolate,NADPH:dUMP C-methyltransferase | H(+) + (6R)-5,10-methylenetetrahydrofolate + dUMP + NADPH <-> dTMP + NADP(+) + (6S)-5,6,7,8-tetrahydrofolate | intracellular | 2.1.1.148 | thyX [ckrop_1125] or MetaCyc_GI7D_1116_MONOMER | -
MNXR5095_i: 5,10-Methylenetetrahydrofolate:dUMP C-methyltransferase | (6R)-5,10-methylenetetrahydrofolate + dUMP <-> dTMP + dihydrofolate(2-) | intracellular | 2.1.1.45 | CKROP_RS02270 [ckrop_0461] or MetaCyc_GI7D_461_MONOMER or MetaCyc_GI7D_462_MONOMER | -
MNXR55303_i: ATP:dTMP phosphotransferase | dTDP + ADP <-> dTMP + ATP | intracellular | 2.7.4.12, 2.7.4.9 | CKROP_RS07460 [ckrop_1507] or MetaCyc_GI7D_1493_MONOMER | -
MNXR5091_i: ATP:thymidine 5'-phosphotransferase | H(+) + dTMP + ADP <-> ATP + thymidine | intracellular | 2.7.1.21 | - | -
MNXR5093_i: thymidine:phosphate deoxy-alpha-D-ribosyltransferase | thymidine + phosphate <-> thymine + 2-deoxy-alpha-D-ribose 1-phosphate(2-) | intracellular | 2.4.2.2, 2.4.2.4 | CKROP_RS06880 [ckrop_1388] or MetaCyc_GI7D_1378_MONOMER | -
MNXR1813_i: deoxyuridine:orthophosphate 2-deoxy-D-ribosyltransferase | 2'-deoxyuridine + phosphate <-> uracil + 2-deoxy-alpha-D-ribose 1-phosphate(2-) | intracellular | 2.4.2.1, 2.4.2.2, 2.4.2.23, 2.4.2.4 | deoD [ckrop_0402] or CKROP_RS06880 [ckrop_1388] | -
MNXR4548_i: Uridine:phosphate alpha-D-ribosyltransferase | uridine + phosphate <-> uracil + alpha-D-ribose 1-phosphate(2-) | intracellular | 2.4.2.2, 2.4.2.3 | - | -
MNXR56054_i: uracil hydro-lyase (adding D-ribose 5-phosphate;pseudouridine-5'-phosphate-forming) | H2O + pseudouridine 5'-phosphate(2-) <-> uracil + D-ribose 5-phosphate | intracellular | 3.2.-.-, 4.2.1.70 | MetaCyc_GI7D_100_MONOMER or MetaCyc_GI7D_852_MONOMER or MetaCyc_GI7D_752_MONOMER or MetaCyc_GI7D_1126_MONOMER or MetaCyc_GI7D_1745_MONOMER | -
MNXR1306_i: Cytosine aminohydrolase | H(+) + H2O + cytosine <-> NH4(+) + uracil | intracellular | 3.5.4.1 | MetaCyc_GI7D_203_MONOMER | -
MNXR1476_i: CTP aminohydrolase | H(+) + H2O + CTP(3-) <-> UTP (3-) + NH4(+) | intracellular | 3.5.4.13 | dcd [ckrop_0268] | -
MNXR1317_i: UTP:ammonia ligase (ADP-forming) | 2 H(+) + CTP(3-) + ADP + phosphate <-> UTP (3-) + NH4(+) + ATP | intracellular | 6.3.4.2 | pyrG [ckrop_0855] | -
MNXR1374_i: Cytidine aminohydrolase | H(+) + H2O + cytidine <-> NH4(+) + uridine | intracellular | 3.5.4.5 | CKROP_RS06875 [ckrop_1387] or MetaCyc_GI7D_1377_MONOMER | -
MNXR1478_i: Deoxycytidine aminohydrolase | H(+) + H2O + 2'-deoxycytidine <-> NH4(+) + 2'-deoxyuridine | intracellular | 3.5.4.14, 3.5.4.5 | CKROP_RS06875 [ckrop_1387] | -
MNXR5306_i: ATP:uridine 5'-phosphotransferase | H(+) + ADP + UMP(2-) <-> uridine + ATP | intracellular | 2.7.1.48 | - | -
MNXR56043_i: GTP:uridine 5'-phosphotransferase | H(+) + uridine + GTP <-> H(+) + GDP(2-) + UMP(2-) | intracellular | 2.7.1.48 | - | -
MNXR55181_i: GTP:cytidine 5'-phosphotransferase | H(+) + cytidine + GTP <-> H(+) + GDP(2-) + CMP | intracellular | 2.7.1.-, 2.7.1.48 | - | -
MNXR55759_i: ATP:UDP phosphotransferase | H(+) + UDP + ATP <-> UTP (3-) + ADP | intracellular | 2.7.4.6 | ndk [ckrop_1362] or MetaCyc_GI7D_1350_MONOMER | -
MNXR32700_i: UTP:L-glutamine amido-ligase (ADP-forming) | 2 H(+) + CTP(3-) + ADP + L-glutamate + phosphate <-> UTP (3-) + H2O + ATP + L-glutamine zwitterion | intracellular | 6.3.4.2 | pyrG [ckrop_0855] or MetaCyc_GI7D_844_MONOMER | -
MNXR33037_i: hydrogen-carbonate:L-glutamine amido-ligase (ADP-forming, carbamate-phosphorylating) | H2O + 2 ATP + L-glutamine zwitterion + bicarbonate <-> 2 H(+) + carbamoyl phosphate(2-) + 2 ADP + L-glutamate + phosphate | intracellular | 6.3.5.5 | carB [ckrop_0990] or carA [ckrop_0991] or MetaCyc_GI7D_980_MONOMER or MetaCyc_GI7D_981_MONOMER | -
MNXR856_i: carbamoyl-phosphate:L-aspartate carbamoyltransferase | H(+) + N-carbamoyl-L-aspartate(2-) + phosphate <-> carbamoyl phosphate(2-) + L-aspartate(1-) | intracellular | 2.1.3.2 | CKROP_RS04895 [ckrop_3001] or MetaCyc_GI7D_983_MONOMER | -
MNXR5117_i: NADPH:oxidized-thioredoxin oxidoreductase | H(+) + thioredoxin disulfide + NADPH <-> thioredoxin + NADP(+) | intracellular | 1.6.4.5, 1.8.1.9 | trxB [ckrop_2108] or MetaCyc_GI7D_2071_MONOMER | -
MNXR8993_i: 3-hydroxypropionate:NADP+ oxidoreductase | H(+) + 3-oxopropanoate + NADPH <-> NADP(+) + 3-hydroxypropanoate | intracellular | 1.1.1.-, 1.1.1.298 | CKROP_RS00265 [ckrop_0052] | -
MNXR55892_i: 2'-Deoxyuridine 5'-diphosphate:oxidized-thioredoxin 2'-oxidoreductase | thioredoxin + UDP <-> thioredoxin disulfide + H2O + dUDP | intracellular | 1.17.4.1 | nrdF [ckrop_0016] or nrdF [ckrop_1409] or nrdE [ckrop_1411] or MetaCyc_GI7D_17_MONOMER or MetaCyc_GI7D_1402_MONOMER or MetaCyc_GI7D_1404_MONOMER | -
MNXR55763_i: ATP:dUDP phosphotransferase | H(+) + ATP + dUDP <-> dUTP(3-) + ADP | intracellular | 2.7.4.6 | ndk [ckrop_1362] | -
MNXR56041_i: ATP:dUMP phosphotransferase | dUDP + ADP <-> dUMP + ATP | intracellular | 2.7.4.14, 2.7.4.22, 2.7.4.25, 2.7.4.4, 2.7.4.9, 2.7.4.- | CKROP_RS07460 [ckrop_1507] | -
MNXR55890_i: 2'-Deoxycytidine diphosphate:oxidized-thioredoxin 2'-oxidoreductase | thioredoxin + CDP <-> thioredoxin disulfide + H2O + dCDP | intracellular | 1.17.4.1 | nrdF [ckrop_0016] or nrdF [ckrop_1409] or nrdE [ckrop_1411] | -
MNXR55188_i: ATP:dCMP phosphotransferase | dCDP + ADP <-> dCMP(2-) + ATP | intracellular | 2.7.4.14, 2.7.4.25, 2.7.4.- | MetaCyc_GI7D_853_MONOMER | -
MNXR14585_i: deoxythymidine triphosphate:DNA deoxynucleotidyltransferase (DNA-directed) | diphosphate(3-) + DNA <-> dTTP(3-) + DNA | intracellular | 2.7.7.7 | dnaN [ckrop_0001] or CKROP_RS11035 [ckrop_0144] or CKROP_RS10470 [ckrop_0177] or CKROP_RS03520 [ckrop_0715] or dnaE [ckrop_0767] or CKROP_RS10660 [ckrop_0779] or polA [ckrop_0815] or CKROP_RS06080 [ckrop_1230] or CKROP_RS06215 [ckrop_1257] or holA [ckrop_1345] or CKROP_RS09715 [ckrop_1976] | -
MNXR55761_i: ATP:dTDP phosphotransferase | H(+) + dTDP + ATP <-> dTTP(3-) + ADP | intracellular | 2.7.4.6 | ndk [ckrop_1362] or MetaCyc_GI7D_1350_MONOMER | -
MNXR9364_i: (S)-dihydroorotate:fumarate oxidoreductase | orotate + succinate(2-) <-> (S)-dihydroorotate + fumarate(2-) | intracellular | 1.3.98.1 | CKROP_RS04545 [ckrop_0923] or MetaCyc_GI7D_913_MONOMER | -
MNXR1576_i: (S)-dihydroorotate amidohydrolase | H2O + (S)-dihydroorotate <-> H(+) + N-carbamoyl-L-aspartate(2-) | intracellular | 3.5.2.3 | CKROP_RS04890 [ckrop_0992] or MetaCyc_GI7D_982_MONOMER | -
MNXR59294_i: (S)-dihydroorotate:quinone oxidoreductase | orotate + a quinol <-> a quinone + (S)-dihydroorotate | intracellular | 1.3.5.2 | CKROP_RS04545 [ckrop_0923] | -
MNXR5700_i: (S)-dihydroorotate:NAD+ oxidoreductase | H(+) + NADH(2-) + orotate <-> (S)-dihydroorotate + NAD(+) | intracellular | 1.3.1.14, 1.3.3.2, 1.3.99.11 | CKROP_RS04545 [ckrop_0923] or MetaCyc_GI7D_913_MONOMER | -
MNXR1376_i: ATP:cytidine 5'-phosphotransferase | H(+) + CMP + ADP <-> ATP + cytidine | intracellular | 2.7.1.-, 2.7.1.48, 2.7.1.76 | - | -
MNXR8046_i: ATP:pseudouridine 5'-phosphotransferase | H(+) + pseudouridine 5'-phosphate(2-) + ADP <-> ATP + pseudouridine | intracellular | 2.7.1.83 | - | -
MNXR55760_i: ATP:CDP phosphotransferase | H(+) + CDP + ATP <-> CTP(3-) + ADP | intracellular | 2.7.4.3, 2.7.4.6 | ndk [ckrop_1362] or MetaCyc_GI7D_1350_MONOMER | -
MNXR55788_i: CTP phosphohydrolase | H2O + CTP(3-) <-> H(+) + CDP + phosphate | intracellular | 3.1.3.2, 3.1.3.8, 3.1.4.16, 3.1.4.37, 3.6.1.15, 3.6.1.28, 3.6.1.3, 3.6.1.5, 3.6.1.6, 3.6.1.9, 3.6.3.44, 3.6.4.1, 3.6.4.12, 3.6.4.13, 3.6.4.2, 3.6.4.8, 3.6.4.9 | - | -
MNXR55182_i: ATP:CMP phosphotransferase | CDP + ADP <-> ATP + CMP | intracellular | 2.7.4.14, 2.7.4.25, 2.7.4.3 | MetaCyc_GI7D_853_MONOMER | -